One subsystem of BiGGr 316407_41, a genome-scale metabolic model of Escherichia coli str. K-12 substr. W3110 (genome 316407.41): 9 reactions and 9 genes.
The model file names no subsystems; reactions are grouped by the subsystem or pathway that their identifiers have in BiGG, VMH, KEGG or MetaCyc, so a group may be only a fragment of its pathway.

- cytidine + GTP(4-) => cytidine 5'-monophosphate(2-) + GDP(3-) + hydron in the cytosol. cytidine kinase (GTP), encoded by IHCJIIMH_01990.
- 2'-deoxyuridine + hydrogenphosphate <=> 2-deoxy-alpha-D-ribose 1-phosphate(2-) + uracil in the cytosol. deoxyuridine phosphorylase, encoded by IHCJIIMH_04315 or IHCJIIMH_04317.
- 2'-deoxyadenosine + hydrogenphosphate <=> 2-deoxy-alpha-D-ribose 1-phosphate(2-) + adenine in the cytosol. purine-nucleoside phosphorylase (Deoxyadenosine), encoded by IHCJIIMH_04317.
- ATP(4-) + uridine => ADP(3-) + hydron + uridine 5'-monophosphate(2-) in the cytosol. uridine kinase (ATP:Uridine), encoded by IHCJIIMH_01990.
- GTP(4-) + water => guanosine 5'-monophosphate(2-) + hydron + diphosphate(3-) in the cytosol. Nucleoside triphosphate pyrophosphorylase (gtp), encoded by IHCJIIMH_00095 or IHCJIIMH_02711.
- ADP-D-ribose(2-) + water => adenosine 5'-monophosphate(2-) + 2 hydron + D-ribofuranose 5-phosphate(2-) in the cytosol. ADPribose diphosphatase, encoded by IHCJIIMH_03805 or IHCJIIMH_02939.
- water + ITP(4-) => hydron + IMP(2-) + diphosphate(3-) in the cytosol. Nucleoside triphosphate pyrophosphorylase (itp), encoded by IHCJIIMH_02881.
- water + XTP(4-) => hydron + diphosphate(3-) + 5'-xanthylate(2-) in the cytosol. Nucleoside triphosphate pyrophosphorylase (xtp), encoded by IHCJIIMH_02881.
- ATP(4-) + pyridoxaminium(1+) => ADP(3-) + hydron + pyridoxamine 5'-phosphate(1-) in the cytosol. pyridoxamine kinase, encoded by IHCJIIMH_02351.

Subsystem: Nucleotide Metabolism